One subsystem of Path2Models BMID000000140582, a genome-scale metabolic model of Acetobacterium woodii (strain ATCC 29683 / DSM 1030 / JCM 2381 / KCTC 1655): 6 reactions and 11 genes.
The model assigns no subsystems; reactions are grouped by the KEGG pathway of their KEGG reaction, so a group may be only a fragment of its pathway. Arrows are two-way because the pipeline did not curate directions.

reaction | equation | compartment | EC | gene rule | PMID
ATP:D-glucose 6-phosphotransferase | H(+) + beta-D-glucose 6-phosphate(2-) + ADP <-> ATP + D-glucopyranose | intracellular | 2.7.1.1, 2.7.1.2 | Awo_c22830 | -
dTDP-6-deoxy-L-talose:NADP+ 4-oxidoreductase | H(+) + dTDP-4-dehydro-6-deoxy-L-mannose(2-) + NADPH <-> NADP(+) + dTDP-6-deoxy-beta-L-mannose | intracellular | 1.1.1.133, 1.1.1.134 | Awo_c02290 or MetaCyc_GI4Q_229_MONOMER | -
dTDP-4-dehydro-6-deoxy-D-glucose 3,5-epimerase | dTDP-4-dehydro-6-deoxy-L-mannose(2-) <-> dTDP-4-dehydro-6-deoxy-alpha-D-glucose | intracellular | 5.1.3.13 | Awo_c02310 or MetaCyc_GI4Q_231_MONOMER | -
dTDPglucose 4,6-hydro-lyase | H2O + dTDP-4-dehydro-6-deoxy-alpha-D-glucose <-> dTDP-alpha-D-glucose | intracellular | 4.2.1.46 | Awo_c02320 or MetaCyc_GI4Q_232_MONOMER or MetaCyc_GI4Q_2487_MONOMER | -
dTTP:alpha-D-glucose-1-phosphate thymidylyltransferase | H(+) + diphosphate(3-) + dTDP-alpha-D-glucose <-> H(+) + dTTP(3-) + alpha-D-glucose 1-phosphate(2-) | intracellular | 2.7.7.24, 2.7.7.33 | Awo_c02300 or MetaCyc_GI4Q_230_MONOMER | -
alpha-D-Glucose 1-phosphate 1,6-phosphomutase | beta-D-glucose 6-phosphate(2-) <-> alpha-D-glucose 1-phosphate(2-) | intracellular | 5.4.2.2, 5.4.2.5 | Awo_c02270 | -

Subsystem: Streptomycin biosynthesis